Lactobacillus rhamnosus strain 943_LRHA (Tjmoutinho/Lactobacillus): Chloroalkane and chloroalkene degradation
Organism: Lacticaseibacillus rhamnosus
3 reactions and 3 genes.
The model file names no subsystems; reactions are grouped by the subsystem or pathway that their identifiers have in BiGG, VMH, KEGG or MetaCyc, so a group may be only a fragment of its pathway.

reaction | equation | compartment | EC | gene rule | PMID
rxn14054_c: trans-3-Chloro-2-propene-1-ol:NAD+ oxidoreductase | NAD + trans-3-Chloro-2-propene-1-ol <-> NADH + H+ + 3-Chloroallyl aldehyde | cytosol | 1.1.1.1 | 47715__SBML_DOTvSBML_DOT__peg_._1379 or 47715__SBML_DOTvSBML_DOT__peg_._2267 | -
rxn14089_c: cis-3-Chloro-2-propene-1-ol:NAD+ oxidoreductase | NAD + cis-3-Chloro-2-propene-1-ol <-> NADH + H+ + cis-3-Chloroallyl aldehyde | cytosol | 1.1.1.1 | 47715__SBML_DOTvSBML_DOT__peg_._1379 or 47715__SBML_DOTvSBML_DOT__peg_._2267 | -
rxn00428_c: dichloromethane chloride-lyase (adding H2O; chloride-hydrolysing; formaldehyde-forming) | H2O + Dichloromethane <-> Formaldehyde + 2 H+ + 2 Cl- | cytosol | 4.5.1.3 | 47715__SBML_DOTvSBML_DOT__peg_._3104 | -